One subsystem of Model Exported from COBRA Toolbox (emilpaulitz/PCM), a genome-scale metabolic model of an organism or community that the file does not name: 6 reactions and 7 genes.

1. ATP:L-aspartate 4-phosphotransferase, EC 2.7.2.4
   Adenosine 5-triphosphate + Aspartate -> Adenosine 5-diphosphate + Aspartyl-4-phosphate  (chloroplast)
   Genes: lcl_JAFBII010000014.1_prot_KAH7664027.1_1410 or lcl_JAFBII010000014.1_prot_KAH7664029.1_1412

2. L-Aspartate-4-semialdehyde:NADP+ oxidoreductase (phosphorylating), EC 1.2.1.11
   NADP+ + Orthophosphate + Aspartate 4-semialdehyde <-> NADPH + H+, proton + Aspartyl-4-phosphate  (chloroplast)
   Genes: IHE45_13G031000

3. LL-2,6-diaminoheptanedioate:2-oxoglutarate aminotransferase, EC 2.6.1.83
   alpha-Ketoglutarate, 2-Oxoglutarate + Diaminopimelate <-> H2O, water + Glutamate + H+, proton + 2,3,4,5-Tetrahydrodipicolinate  (chloroplast)

4. DAP decarboxylase, EC 4.1.1.20
   H+, proton + meso-Diaminopimelate -> CO2, carbon dioxide + Lysine  (chloroplast)
   Genes: IHE45_05G143800 or lcl_JAFBII010000005.1_prot_KAH7682790.1_2254 or lcl_JAFBII010000005.1_prot_KAH7682791.1_2253

5. LL-2,6-Diaminoheptanedioate 2-epimerase, EC 5.1.1.7
   Diaminopimelate <-> meso-Diaminopimelate  (chloroplast)
   Genes: IHE45_09G073300

6. Tetrahydrodipicolinate synthase, EC 4.3.3.7
   Pyruvate + Aspartate 4-semialdehyde -> H2O, water + H+, proton + (2S,4S)-4-Hydroxy-2,3,4,5-tetrahydrodipicolinate  (chloroplast)

Subsystem: MetaCyc:L-lysine biosynthesis VI